Pyruvate metabolism in an organism or community that the file does not name
Subsystem of (lab-llav2C)-(iNF517_v2_cobra).seqplus (SystemsBioinformatics/cbmpy-metadraft-templates), a genome-scale metabolic model of an organism or community that the file does not name. It holds 7 reactions and 13 genes.

- NAD+ + L-Lactate <=> NADH + Pyruvate + H+ in the cytoplasm. L-lactate dehydrogenase (EC 1.1.1.27), encoded by LLMG_RS02010 or LLMG_RS05690 or LLMG_RS07210.
- Pyruvate + Bicarbonate + ATP => ADP + Phosphate + Oxaloacetate + H+ in the cytoplasm. Pyruvate carboxylase (EC 6.4.1.1), encoded by LLMG_RS03310.
- Pyruvate + CoA + NAD+ => Acetyl-CoA + NADH + CO2 in the cytoplasm. Pyruvate dehydrogenase (EC 1.2.1, 1.2.1.51, 1.2.4.1), encoded by LLMG_RS00390 and LLMG_RS00405 and LLMG_RS00400 and LLMG_RS00395. Closed in the default model.
- Acetyl-CoA + Phosphate <=> Acetyl phosphate + CoA in the cytoplasm. Phosphotransacetylase (EC 2.3.1.8), encoded by LLMG_RS03945.
- Pyruvate + CoA <=> Acetyl-CoA + Formate in the cytoplasm. Pyruvate formate lyase (EC 2.3.1.54), encoded by LLMG_RS03285 and LLMG_RS10005.
- Pyruvate + Phosphate + O2 + H+ => Acetyl phosphate + CO2 + Hydrogen peroxide in the cytoplasm. Pyruvate oxidase, encoded by LLMG_RS11635.
- ADP + Phosphoenolpyruvate + H+ => ATP + Pyruvate in the cytoplasm. Pyruvate kinase (EC 2.7.1.40), encoded by LLMG_RS05685.

Genes: LLMG_RS03310, LLMG_RS03945, LLMG_RS02010, LLMG_RS05690, LLMG_RS07210, LLMG_RS05685, LLMG_RS00390, LLMG_RS00405, LLMG_RS00400, LLMG_RS00395, LLMG_RS11635, LLMG_RS03285, LLMG_RS10005